Nitrogen metabolism in an organism that the file does not name
Subsystem of Bacteroides_vulgatus (ChildrenGutMicrobialGEMs), a genome-scale metabolic model of an organism that the file does not name. It holds 4 reactions.

- 2 H+ + Carbamate ⇌ CO2 + NH3 in the cytosol. carbamate hydro-lyase (EC 3.5.1.110), encoded by unknown gene.
- 2 H2O + NH3 + 6 Oxidizedferredoxin → 8 H+ + 6 Reducedferredoxin + Nitrite in the cytosol. Ammonia:ferredoxin oxidoreductase (EC 1.7.7.1), encoded by unknown gene.
- 6 H+ + 16 ADP + 16 Phosphate + 2 NH3 + 8 Oxidizedferredoxin + H2 → 16 ATP + 16 H2O + 8 Reducedferredoxin + N2 in the cytosol. reduced ferredoxin:dinitrogen oxidoreductase (ATP-hydrolysing) (EC 1.18.6.1), encoded by unknown gene.
- H2O + NAD + Nitrous oxide → 2 H+ + NADH + 2 NO in the cytosol. Nitrous-oxide:(acceptor) oxidoreductase (NO-forming) (EC 1.7.1.14), encoded by unknown gene.